Pathway: Pantothenate and CoA biosynthesis - Alteromonas sp. BL110
KEGG pathway alta00770
Organism: Alteromonas sp. BL110 (Prokaryotes > Bacteria > other Gammaproteobacteria > Alteromonas)
Projected from a reference pathway through KEGG orthologs, so not all of it need apply to this organism.
Only part of this genome's gene assignments is listed here.
Class: Metabolism > Metabolism of cofactors and vitamins

Reactions:
  3-Methyl-2-oxobutanoic acid => 2-Dehydropantoate. 5,10-Methylenetetrahydrofolate + 3-Methyl-2-oxobutanoic acid + H2O <=> Tetrahydrofolate + 2-Dehydropantoate (R01226, EC 2.1.2.11). Catalysed by 3-methyl-2-oxobutanoate hydroxymethyltransferase: panB (D1814_09605).
  L-Valine <=> 3-Methyl-2-oxobutanoic acid. L-Valine + 2-Oxoglutarate <=> 3-Methyl-2-oxobutanoic acid + L-Glutamate (R01214, EC 2.6.1.42). Catalysed by branched-chain amino acid aminotransferase: D1814_05935.
  L-Aspartate => beta-Alanine. L-Aspartate <=> beta-Alanine + CO2 (R00489, EC 4.1.1.11). Catalysed by aspartate 1-decarboxylase: panP (D1814_09595).
  Pyruvate => (S)-2-Acetolactate. (S)-2-Acetolactate + CO2 <=> 2 Pyruvate (R00226, EC 2.2.1.6). Catalysed by acetolactate synthase I/III small subunit: D1814_05315.

Modules complete in this genome:
  Valine/isoleucine biosynthesis, pyruvate => valine / 2-oxobutanoate => isoleucine (M00019)
